One subsystem of YL27 (AGStecher/OMM12-Resource), a genome-scale metabolic model of an organism or community that the file does not name: 3 reactions and 1 gene.

1. (R)-4'-Phosphopantothenate:L-cysteine ligase, EC 6.3.2.5
   CTP + L-Cysteine + 4-phosphopantothenate → 2 H+ + PPi + CMP + (R)-4'-Phosphopantothenoyl-L-cysteine  (cytosol)
   Genes: QQR08969_1
   KEGG R04231; MetaNetX MNXR103119

2. N-[(R)-4'-Phosphopantothenoyl]-L-cysteine carboxy-lyase, EC 4.1.1.36
   H+ + (R)-4'-Phosphopantothenoyl-L-cysteine → CO2 + Phosphopantetheine  (cytosol)
   Genes: QQR08969_1
   KEGG R03269; MetaNetX MNXR103098

3. (R)-4'-Phosphopantothenate:L-cysteine ligase, EC 6.3.2.5
   ATP + L-Cysteine + 4-phosphopantothenate → 2 H+ + AMP + PPi + (R)-4'-Phosphopantothenoyl-L-cysteine  (cytosol)
   Genes: QQR08969_1
   KEGG R04230; MetaNetX MNXR103120

Subsystem: coenzyme A biosynthesis I (prokaryotic)